# Metabolic pathways - Chitinibacter bivalviorum (part 7 of 7)
KEGG pathway chiz01100
Organism: Chitinibacter bivalviorum (Prokaryotes > Bacteria > Betaproteobacteria > Chitinibacter)
Projected from a reference pathway through KEGG orthologs, so not all of it need apply to this organism.

Further reactions:
  Biotin <=> Biotinyl-5'-AMP. ATP + Biotin <=> Diphosphate + Biotinyl-5'-AMP (R01074, EC 6.3.4.15). Catalysed by BirA family transcriptional regulator, biotin operon repressor / biotin---[acetyl-CoA-carboxylase] ligase: HQ393_00575.
  Biotinyl-5'-AMP <=> Holo-[carboxylase]. Biotinyl-5'-AMP + Apo-[carboxylase] <=> AMP + Holo-[carboxylase] (R05145, EC 6.3.4.15). Catalysed by BirA family transcriptional regulator, biotin operon repressor / biotin---[acetyl-CoA-carboxylase] ligase: HQ393_00575.
  HCO3- <=> CO2. HCO3- + H+ <=> CO2 + H2O (R10092, EC 4.2.1.1). Catalysed by carbonic anhydrase: HQ393_08355, HQ393_13105; carbonic anhydrase: HQ393_04335.
  Maltose <=> D-Glucose. Maltose + H2O <=> 2 D-Glucose (R00028, EC 3.2.1.20). Catalysed by alpha-glucosidase: HQ393_08615.
  S-Adenosyl-L-homocysteine <=> S-Inosyl-L-homocysteine. S-Adenosyl-L-homocysteine + H2O <=> S-Inosyl-L-homocysteine + Ammonia (R00193, EC 3.5.4.28). Catalysed by 5-methylthioadenosine/S-adenosylhomocysteine deaminase: HQ393_06820.
  4a-Hydroxytetrahydrobiopterin <=> Dihydrobiopterin. 4a-Hydroxytetrahydrobiopterin <=> Dihydrobiopterin + H2O (R04734, EC 4.2.1.96). Catalysed by 4a-hydroxytetrahydrobiopterin dehydratase: HQ393_07290, HQ393_11235.
  Tetrahydrobiopterin <=> 7,8-Dihydrobiopterin. Tetrahydrobiopterin + NADP+ <=> 7,8-Dihydrobiopterin + NADPH + H+ (R11765, EC 1.5.1.3). Catalysed by dihydrofolate reductase: HQ393_03435.
  O-Acetyl-L-serine <=> S-Sulfo-L-cysteine. O-Acetyl-L-serine + Thiosulfate <=> S-Sulfo-L-cysteine + Acetate (R03132, EC 2.5.1.144). Catalysed by S-sulfo-L-cysteine synthase (O-acetyl-L-serine-dependent): cysM (HQ393_03090).
  Reduced FMN <=> Prenylated FMNH2. Dimethylallyl phosphate + Reduced FMN <=> Prenylated FMNH2 + Orthophosphate (R11225, EC 2.5.1.129). Catalysed by flavin prenyltransferase: HQ393_01620.
  D-Galactaro-1,5-lactone <=> D-Galactaro-1,4-lactone (R10846, EC 5.4.1.4). Catalysed by D-galactarolactone isomerase: HQ393_04195.
  5-Oxoproline <=> L-Glutamate. ATP + 5-Oxoproline + 2 H2O <=> ADP + Orthophosphate + L-Glutamate (R00251, EC 3.5.2.9). Catalysed by 5-oxoprolinase (ATP-hydrolysing) subunit A: pxpA (HQ393_00880); 5-oxoprolinase (ATP-hydrolysing) subunit B: pxpB (HQ393_00870); 5-oxoprolinase (ATP-hydrolysing) subunit C: HQ393_00875.
  Propanoate <=> Propanoyl-CoA. ATP + Propanoate + CoA <=> AMP + Diphosphate + Propanoyl-CoA (R00925, EC 6.2.1.1). Catalysed by acetyl-CoA synthetase: acs.
  Propanoate <=> Propanoyl phosphate. ATP + Propanoate <=> ADP + Propanoyl phosphate (R01353, EC 2.7.2.1). Catalysed by acetate kinase: HQ393_13440.
  D-Tagatose 6-phosphate <=> D-Tagatose 1,6-bisphosphate. D-Tagatose 6-phosphate + ATP <=> D-Tagatose 1,6-bisphosphate + ADP (R03236, EC 2.7.1.11). Catalysed by ATP-dependent phosphofructokinase / diphosphate-dependent phosphofructokinase: HQ393_00810.
  myo-Inositol 4-phosphate <=> myo-Inositol. myo-Inositol 4-phosphate + H2O <=> myo-Inositol + Orthophosphate (R01186, EC 3.1.3.25). Catalysed by myo-inositol-1(or 4)-monophosphatase: HQ393_05420, HQ393_12290.
  3,4-Dihydroxymandelaldehyde <=> 3,4-Dihydroxyphenylethyleneglycol. 3,4-Dihydroxyphenylethyleneglycol + NAD+ <=> 3,4-Dihydroxymandelaldehyde + NADH + H+ (R04880, EC 1.1.1.1). Catalysed by acetaldehyde dehydrogenase / alcohol dehydrogenase: adhE; alcohol dehydrogenase: yiaY (HQ393_12410).
  L-Glutamate 5-semialdehyde <=> L-Glutamate. L-Glutamate 5-semialdehyde + NAD+ + H2O <=> L-Glutamate + NADH + H+ (R00245, EC 1.2.1.88). Catalysed by RHH-type transcriptional regulator, proline utilization regulon repressor / proline dehydrogenase / delta 1-pyrroline-5-carboxylate dehydrogenase: putA.
  Arabinan <=> L-Arabinose. Arabinan + H2O <=> Arabinan + L-Arabinose (R01762, EC 3.2.1.55). Catalysed by alpha-L-arabinofuranosidase: HQ393_08105.
  sn-Glycerol 3-phosphate <=> Glycerone phosphate. sn-Glycerol 3-phosphate + NAD+ <=> Glycerone phosphate + NADH + H+ (R00842, EC 1.1.1.94). Catalysed by glycerol-3-phosphate dehydrogenase (NAD(P)+): HQ393_03855.
  sn-Glycerol 3-phosphate <=> Glycerone phosphate. sn-Glycerol 3-phosphate + NADP+ <=> Glycerone phosphate + NADPH + H+ (R00844, EC 1.1.1.94). Catalysed by glycerol-3-phosphate dehydrogenase (NAD(P)+): HQ393_03855.
  sn-Glycerol 3-phosphate <=> 1-Acyl-sn-glycerol 3-phosphate. Acyl phosphate + sn-Glycerol 3-phosphate <=> 1-Acyl-sn-glycerol 3-phosphate + Orthophosphate (R12241, EC 2.3.1.275). Catalysed by acyl phosphate:glycerol-3-phosphate acyltransferase: plsY (HQ393_09055).
  1,2-Diacyl-sn-glycerol <=> Phosphatidate. ATP + 1,2-Diacyl-sn-glycerol <=> ADP + Phosphatidate (R02240, EC 2.7.1.107). Catalysed by diacylglycerol kinase (ATP): HQ393_13450.
  Globotriaosylceramide <=> Globoside. H2O + Globoside <=> N-Acetyl-D-galactosamine + Globotriaosylceramide (R05963, EC 3.2.1.52). Catalysed by hexosaminidase: HQ393_00955.
  GM3 <=> GM2. GM2 + H2O <=> GM3 + N-Acetyl-D-galactosamine (R06004, EC 3.2.1.52). Catalysed by hexosaminidase: HQ393_00955.
  CDP-diacylglycerol <=> Phosphatidylglycerophosphate. CDP-diacylglycerol + sn-Glycerol 3-phosphate <=> CMP + Phosphatidylglycerophosphate (R01801, EC 2.7.8.5). Catalysed by CDP-diacylglycerol---glycerol-3-phosphate 3-phosphatidyltransferase: pgsA (HQ393_05255).
  Phosphatidylglycerophosphate <=> Phosphatidylglycerol. Phosphatidylglycerophosphate + H2O <=> Phosphatidylglycerol + Orthophosphate (R02029, EC 3.1.3.27). Catalysed by phosphatidylglycerophosphatase A: HQ393_04685.
  Cardiolipin <=> Phosphatidylglycerol. 2 Phosphatidylglycerol <=> Cardiolipin + Glycerol (R07390, EC 2.7.8.-). Catalysed by cardiolipin synthase A/B: clsB (HQ393_05990).
  D-Glucose 6-phosphate <=> D-Fructose 6-phosphate (R00771, EC 5.3.1.9). Catalysed by glucose-6-phosphate isomerase: pgi.
  D-Ornithine <=> 5-Amino-2-oxopentanoic acid. D-Ornithine + 2-Oxo acid <=> 5-Amino-2-oxopentanoic acid + D-Amino acid (R02459, EC 2.6.1.21). Catalysed by D-alanine transaminase: HQ393_10140.
  Lactosylceramide sulfate <=> Gangliotriaosylceramide-II3 sulfate. Gangliotriaosylceramide-II3 sulfate + H2O <=> Lactosylceramide sulfate + N-Acetyl-D-galactosamine (R12963, EC 3.2.1.52). Catalysed by hexosaminidase: HQ393_00955.
  Cys-Gly <=> Glycine + L-Cysteine. Cys-Gly + H2O <=> L-Cysteine + Glycine (R00899, EC 3.4.11.1, 3.4.11.2, 3.4.13.-). Catalysed by leucyl aminopeptidase: HQ393_16130; aminopeptidase N: pepN (HQ393_07215); dipeptidase D: HQ393_04055.
  Glutathione <=> R-S-Glutathione. RX + Glutathione <=> Halide + R-S-Glutathione (R03522, EC 2.5.1.18). Catalysed by glutathione S-transferase: HQ393_07395, HQ393_09655, HQ393_13500, HQ393_13850, HQ393_14175, HQ393_14550.
  R-S-Cysteinylglycine <=> S-Substituted L-cysteine. R-S-Cysteinylglycine + H2O <=> S-Substituted L-cysteine + Glycine (R04951, EC 3.4.11.1, 3.4.11.2, 3.4.13.-). Catalysed by leucyl aminopeptidase: HQ393_16130; aminopeptidase N: pepN; dipeptidase D: HQ393_04055.
  Glutathione disulfide <=> Glutathione. Hydrogen peroxide + 2 Glutathione <=> Glutathione disulfide + 2 H2O (R00274, EC 1.11.1.9). Catalysed by glutathione peroxidase: HQ393_08350, HQ393_08995.
  Nitroalkane <=> Nitrite. Ethylnitronate + Oxygen + Reduced FMN <=> Acetaldehyde + Nitrite + FMN + H2O (R00025, EC 1.13.12.16). Catalysed by nitronate monooxygenase: HQ393_02175.
  4-Hydroxy-2-oxoglutarate <=> Glyoxylate. 4-Hydroxy-2-oxoglutarate <=> Pyruvate + Glyoxylate (R00470, EC 4.1.3.42). Catalysed by 2-dehydro-3-deoxyphosphogluconate aldolase / (4S)-4-hydroxy-2-oxoglutarate aldolase: eda.
  L-Asparagine <=> L-Aspartate. L-Asparagine + H2O <=> L-Aspartate + Ammonia (R00485, EC 3.5.1.1). Catalysed by L-asparaginase: HQ393_09065.
  ITP <=> IMP. ITP + H2O <=> IMP + Diphosphate (R00720, EC 3.6.1.66). Catalysed by XTP/dITP diphosphohydrolase: rdgB.
  ITP <=> IDP. ATP + IDP <=> ADP + ITP (R00722, EC 2.7.4.6). Catalysed by nucleoside-diphosphate kinase: ndk.
  Ethanol <=> Acetaldehyde. Ethanol + NAD+ <=> Acetaldehyde + NADH + H+ (R00754, EC 1.1.1.1). Catalysed by acetaldehyde dehydrogenase / alcohol dehydrogenase: adhE; alcohol dehydrogenase: yiaY.
  D-Ribose <=> D-Ribose 5-phosphate. ATP + D-Ribose <=> ADP + D-Ribose 5-phosphate (R01051, EC 2.7.1.15). Catalysed by ribokinase: rbsK (HQ393_12515).
  ADP-ribose <=> D-Ribose 5-phosphate. ADP-ribose + H2O <=> AMP + D-Ribose 5-phosphate (R01054, EC 3.6.1.13, 3.6.1.-). Catalysed by ADP-ribose diphosphatase: HQ393_08580.
  Butanal <=> Butanoyl-CoA. Butanal + CoA + NAD+ <=> Butanoyl-CoA + NADH + H+ (R01172, EC 1.2.1.10). Catalysed by acetaldehyde dehydrogenase / alcohol dehydrogenase: adhE.
  O-Acetyl-L-homoserine <=> L-Homocysteine. O-Acetyl-L-homoserine + Hydrogen sulfide <=> L-Homocysteine + Acetate (R01287, EC 2.5.1.49). Catalysed by O-acetylhomoserine (thiol)-lyase: HQ393_12765.
  Acyl-[acyl-carrier protein] <=> trans-2,3-Dehydroacyl-[acyl-carrier protein]. Acyl-[acyl-carrier protein] + NADP+ <=> trans-2,3-Dehydroacyl-[acyl-carrier protein] + NADPH + H+ (R01404, EC 1.3.1.10). Catalysed by enoyl-[acyl-carrier protein] reductase I: fabI, HQ393_16405.
  Cob(I)alamin <=> Cobamide coenzyme. ATP + Cob(I)alamin <=> Triphosphate + Cobamide coenzyme (R01492, EC 2.5.1.17). Catalysed by cob(I)alamin adenosyltransferase: cobO.
  Deoxycytidine <=> dCMP. dCMP + H2O <=> Deoxycytidine + Orthophosphate (R01664, EC 3.1.3.5). Catalysed by 5'-nucleotidase: HQ393_03335; 5'/3'-nucleotidase: surE.
  (R)-S-Lactoylglutathione <=> (R)-Lactate. (R)-S-Lactoylglutathione + H2O <=> Glutathione + (R)-Lactate (R01736, EC 3.1.2.6). Catalysed by hydroxyacylglutathione hydrolase: gloB (HQ393_10490).
  O-Acetyl-L-homoserine <=> L-Homoserine. Acetyl-CoA + L-Homoserine <=> CoA + O-Acetyl-L-homoserine (R01776, EC 2.3.1.31). Catalysed by homoserine O-acetyltransferase/O-succinyltransferase: HQ393_15075.
  D-Glucosamine <=> D-Glucosamine 6-phosphate. ATP + D-Glucosamine <=> ADP + D-Glucosamine 6-phosphate (R01961, EC 2.7.1.8). Catalysed by glucosamine kinase: HQ393_08560.
  O-Acetyl-L-homoserine <=> L-Homocysteine. O-Acetyl-L-homoserine + Thiosulfate + Thioredoxin + H+ <=> L-Homocysteine + Sulfite + Thioredoxin disulfide + Acetate (R02026). Catalysed by O-acetylhomoserine (thiol)-lyase: HQ393_12765.
  Mannitol <=> D-Mannitol 1-phosphate. D-Mannitol 1-phosphate + H2O <=> Mannitol + Orthophosphate (R02167, EC 3.1.3.22). Catalysed by mannitol-1-/sugar-/sorbitol-6-phosphatase: HQ393_06570.
  Nicotinamide-beta-riboside <=> Nicotinamide D-ribonucleotide. Nicotinamide D-ribonucleotide + H2O <=> Nicotinamide-beta-riboside + Orthophosphate (R02323, EC 3.1.3.5). Catalysed by 5'-nucleotidase: HQ393_03335; 5'/3'-nucleotidase: surE.
  Nicotinamide D-ribonucleotide <=> NAD+. NAD+ + H2O <=> AMP + Nicotinamide D-ribonucleotide (R00103, EC 3.6.1.22). Catalysed by NAD+ diphosphatase: nudC.
  Nicotinamide D-ribonucleotide <=> NAD+. ATP + Nicotinamide D-ribonucleotide <=> Diphosphate + NAD+ (R00137, EC 2.7.7.18). Catalysed by nicotinate-nucleotide adenylyltransferase: nadD.
  Nicotinamide D-ribonucleotide <=> Nicotinate D-ribonucleotide. Nicotinamide D-ribonucleotide + H2O <=> Nicotinate D-ribonucleotide + Ammonia (R02322, EC 3.5.1.42). Catalysed by nicotinamide-nucleotide amidase: HQ393_07275.
  Deoxyuridine <=> dUMP. dUMP + H2O <=> Deoxyuridine + Orthophosphate (R02102, EC 3.1.3.5). Catalysed by 5'-nucleotidase: HQ393_03335; 5'/3'-nucleotidase: surE.
  (R)-S-Lactoylglutathione <=> Methylglyoxal. (R)-S-Lactoylglutathione <=> Glutathione + Methylglyoxal (R02530, EC 4.4.1.5). Catalysed by lactoylglutathione lyase: gloA (HQ393_12275).
  beta-D-Fructose 6-phosphate <=> alpha-D-Glucose 6-phosphate. alpha-D-Glucose 6-phosphate <=> beta-D-Fructose 6-phosphate (R02740, EC 5.3.1.9). Catalysed by glucose-6-phosphate isomerase: pgi.
  2-Deoxy-D-ribose 5-phosphate <=> Deoxyribose. 2-Deoxy-D-ribose 5-phosphate + ADP <=> Deoxyribose + ATP (R02750, EC 2.7.1.15). Catalysed by ribokinase: rbsK.
  3-Oxoacyl-[acyl-carrier protein] <=> (3R)-3-Hydroxyacyl-[acyl-carrier protein]. (3R)-3-Hydroxyacyl-[acyl-carrier protein] + NADP+ <=> 3-Oxoacyl-[acyl-carrier protein] + NADPH + H+ (R02767, EC 1.1.1.100). Catalysed by 3-oxoacyl-[acyl-carrier protein] reductase: fabG.
  (3R)-3-Hydroxyacyl-[acyl-carrier protein] <=> trans-2,3-Dehydroacyl-[acyl-carrier protein]. (3R)-3-Hydroxyacyl-[acyl-carrier protein] <=> trans-2,3-Dehydroacyl-[acyl-carrier protein] + H2O (R10208, EC 4.2.1.59). Catalysed by 3-hydroxyacyl-[acyl-carrier-protein] dehydratase: fabZ.
  UDP-N-acetylmuramoyl-L-alanine <=> UDP-N-acetylmuramoyl-L-alanyl-D-glutamate. ATP + UDP-N-acetylmuramoyl-L-alanine + D-Glutamate <=> ADP + Orthophosphate + UDP-N-acetylmuramoyl-L-alanyl-D-glutamate (R02783, EC 6.3.2.9). Catalysed by UDP-N-acetylmuramoylalanine--D-glutamate ligase: murD (HQ393_14955).
  UDP-N-acetylmuramoyl-L-alanyl-gamma-D-glutamyl-L-lysine <=> UDPMurNAc(oyl-L-Ala-D-gamma-Glu-L-Lys-D-Ala-D-Ala). ATP + UDP-N-acetylmuramoyl-L-alanyl-gamma-D-glutamyl-L-lysine + D-Alanyl-D-alanine <=> ADP + Orthophosphate + UDPMurNAc(oyl-L-Ala-D-gamma-Glu-L-Lys-D-Ala-D-Ala) (R04573, EC 6.3.2.10). Catalysed by UDP-N-acetylmuramoyl-tripeptide--D-alanyl-D-alanine ligase: HQ393_14945.
  UDPMurNAc(oyl-L-Ala-D-gamma-Glu-L-Lys-D-Ala-D-Ala) <=> MurAc(oyl-L-Ala-D-gamma-Glu-L-Lys-D-Ala-D-Ala)-diphospho-undecaprenol. UDPMurNAc(oyl-L-Ala-D-gamma-Glu-L-Lys-D-Ala-D-Ala) + di-trans,poly-cis-Undecaprenyl phosphate <=> UMP + MurAc(oyl-L-Ala-D-gamma-Glu-L-Lys-D-Ala-D-Ala)-diphospho-undecaprenol (R05629, EC 2.7.8.13). Catalysed by phospho-N-acetylmuramoyl-pentapeptide-transferase: HQ393_14950.
  MurAc(oyl-L-Ala-D-gamma-Glu-L-Lys-D-Ala-D-Ala)-diphospho-undecaprenol <=> Undecaprenyl-diphospho-N-acetylmuramoyl-(N-acetylglucosamine)-L-alanyl-gamma-D-glutamyl-L-lysyl-D-alanyl-D-alanine. MurAc(oyl-L-Ala-D-gamma-Glu-L-Lys-D-Ala-D-Ala)-diphospho-undecaprenol + UDP-N-acetyl-alpha-D-glucosamine <=> Undecaprenyl-diphospho-N-acetylmuramoyl-(N-acetylglucosamine)-L-alanyl-gamma-D-glutamyl-L-lysyl-D-alanyl-D-alanine + UDP (R05662, EC 2.4.1.227). Catalysed by UDP-N-acetylglucosamine--N-acetylmuramyl-(pentapeptide) pyrophosphoryl-undecaprenol N-acetylglucosamine transferase: murG.
  XTP <=> Xanthosine 5'-phosphate. XTP + H2O <=> Xanthosine 5'-phosphate + Diphosphate (R02720, EC 3.6.1.66). Catalysed by XTP/dITP diphosphohydrolase: rdgB.
  Pantetheine <=> Pantetheine 4'-phosphate. ATP + Pantetheine <=> ADP + Pantetheine 4'-phosphate (R02971, EC 2.7.1.33). Catalysed by type III pantothenate kinase: HQ393_00570.
  UDP-N-acetylmuramoyl-L-alanine <=> UDP-N-acetylmuramate. ATP + UDP-N-acetylmuramate + L-Alanine <=> ADP + Orthophosphate + UDP-N-acetylmuramoyl-L-alanine (R03193, EC 6.3.2.8). Catalysed by UDP-N-acetylmuramate--alanine ligase: HQ393_14970.
  3'-AMP <=> Adenosine. 3'-AMP + H2O <=> Adenosine + Orthophosphate (R01562, EC 3.1.3.6). Catalysed by 5'/3'-nucleotidase: surE.
  3'-UMP <=> Uridine. 3'-UMP + H2O <=> Uridine + Orthophosphate (R01877, EC 3.1.3.6). Catalysed by 5'/3'-nucleotidase: surE.
  Carbamate <=> Carbamoyl phosphate. ATP + Carbamate <=> ADP + Carbamoyl phosphate (R01395, EC 6.3.5.5). Catalysed by carbamoyl-phosphate synthase large subunit: carB; carbamoyl-phosphate synthase small subunit: carA.
  L-Selenocysteine <=> L-Alanine + Hydrogen selenide. L-Selenocysteine + Reduced acceptor <=> Hydrogen selenide + L-Alanine + Acceptor (R03599, EC 4.4.1.16). Catalysed by cysteine desulfurase / selenocysteine lyase: HQ393_06005.
  Glutaminyl-tRNA <=> L-Glutamine. ATP + L-Glutamine + tRNA(Gln) <=> AMP + Diphosphate + Glutaminyl-tRNA (R03652, EC 6.1.1.18). Catalysed by glutaminyl-tRNA synthetase: HQ393_02895.
  Phylloquinone <=> Phylloquinol. Phylloquinone + NADH + H+ <=> Phylloquinol + NAD+ (R03816, EC 1.6.5.2). Catalysed by NAD(P)H dehydrogenase (quinone): wrbA.
  Glutaminyl-tRNA <=> L-Glutamyl-tRNA(Gln). Glutaminyl-tRNA + L-Glutamate + Orthophosphate + ADP <=> L-Glutamyl-tRNA(Gln) + L-Glutamine + ATP + H2O (R03905, EC 6.3.5.7). Catalysed by aspartyl-tRNA(Asn)/glutamyl-tRNA(Gln) amidotransferase subunit A: gatA (HQ393_11360); aspartyl-tRNA(Asn)/glutamyl-tRNA(Gln) amidotransferase subunit B: gatB (HQ393_11355); aspartyl-tRNA(Asn)/glutamyl-tRNA(Gln) amidotransferase subunit C: gatC (HQ393_11365).
  3'-CMP <=> Cytidine. 3'-CMP + H2O <=> Cytidine + Orthophosphate (R02370, EC 3.1.3.6). Catalysed by 5'/3'-nucleotidase: surE.
  2-Aminoethylphosphonate <=> Phosphonoacetaldehyde. 2-Aminoethylphosphonate + Pyruvate <=> Phosphonoacetaldehyde + L-Alanine (R04152, EC 2.6.1.37). Catalysed by 2-aminoethylphosphonate-pyruvate transaminase: HQ393_00460.
  Globoside <=> alpha-D-Galactosyl-(1->4)-beta-D-galactosyl-(1->4)-beta-D-glucosyl-(1<->1)-ceramide. alpha-D-Galactosyl-(1->4)-beta-D-galactosyl-(1->4)-beta-D-glucosyl-(1<->1)-ceramide + N-Acetyl-D-galactosamine <=> Globoside + H2O (R04184, EC 3.2.1.52). Catalysed by hexosaminidase: HQ393_00955.
  O-1-Alk-1-enyl-2-acyl-sn-glycero-3-phosphoethanolamine <=> 1-Alkenyl-2-acylglycerol. O-1-Alk-1-enyl-2-acyl-sn-glycero-3-phosphoethanolamine + H2O <=> 1-Alkenyl-2-acylglycerol + Ethanolamine phosphate (R07381, EC 3.1.4.3). Catalysed by phospholipase C: HQ393_00500.
  N-Acetyl-D-galactosaminyl-(N-acetylneuraminyl)-D-galactosyl-D-glucosylceramide <=> GM3. N-Acetyl-D-galactosaminyl-(N-acetylneuraminyl)-D-galactosyl-D-glucosylceramide + H2O <=> GM3 + N-Acetyl-D-galactosamine (R04586, EC 3.2.1.52). Catalysed by hexosaminidase: HQ393_00955.
  Selenohomocysteine <=> L-Selenomethionine. Selenohomocysteine + 5-Methyltetrahydropteroyltri-L-glutamate <=> L-Selenomethionine + Tetrahydropteroyltri-L-glutamate (R09365, EC 2.1.1.13, 2.1.1.14). Catalysed by 5-methyltetrahydrofolate--homocysteine methyltransferase: metH; 5-methyltetrahydropteroyltriglutamate--homocysteine methyltransferase: metE.
  L-Selenomethionine <=> Selenomethionyl-tRNA(Met). ATP + L-Selenomethionine + tRNA(Met) <=> AMP + Diphosphate + Selenomethionyl-tRNA(Met) (R04773, EC 6.1.1.10). Catalysed by methionyl-tRNA synthetase: metG (HQ393_04150).
  GA2 <=> Lactosylceramide. GA2 + H2O <=> Lactosylceramide + N-Acetyl-D-galactosamine (R03492, EC 3.2.1.52). Catalysed by hexosaminidase: HQ393_00955.
  Guanosine 3'-phosphate <=> Guanosine. Guanosine 3'-phosphate + H2O <=> Guanosine + Orthophosphate (R02148, EC 3.1.3.6). Catalysed by 5'/3'-nucleotidase: surE.
  trans-3-Chloroallyl aldehyde <=> trans-3-Chloro-2-propene-1-ol. trans-3-Chloro-2-propene-1-ol + NAD+ <=> trans-3-Chloroallyl aldehyde + NADH + H+ (R05233, EC 1.1.1.1). Catalysed by acetaldehyde dehydrogenase / alcohol dehydrogenase: adhE; alcohol dehydrogenase: yiaY.
  trans-3-Chloro-2-propene-1-ol <=> trans-1,3-Dichloropropene. trans-1,3-Dichloropropene + H2O <=> trans-3-Chloro-2-propene-1-ol + Hydrochloric acid (R05367, EC 3.8.1.5). Catalysed by haloalkane dehalogenase: tadA (HQ393_06475).
  cis-3-Chloroallyl aldehyde <=> cis-3-Chloro-2-propene-1-ol. cis-3-Chloro-2-propene-1-ol + NAD+ <=> cis-3-Chloroallyl aldehyde + NADH + H+ (R05234, EC 1.1.1.1). Catalysed by acetaldehyde dehydrogenase / alcohol dehydrogenase: adhE; alcohol dehydrogenase: yiaY.
  cis-3-Chloro-2-propene-1-ol <=> cis-1,3-Dichloropropene. cis-1,3-Dichloropropene + H2O <=> cis-3-Chloro-2-propene-1-ol + Hydrochloric acid (R05368, EC 3.8.1.5). Catalysed by haloalkane dehalogenase: tadA.
  2-Chloroethanol <=> 1,2-Dichloroethane. 1,2-Dichloroethane + H2O <=> 2-Chloroethanol + Hydrochloric acid (R05284, EC 3.8.1.5). Catalysed by haloalkane dehalogenase: tadA.
  cis-2-Chloro-4-carboxymethylenebut-2-en-1,4-olide <=> 2-Chloromaleylacetate. cis-2-Chloro-4-carboxymethylenebut-2-en-1,4-olide + H2O <=> 2-Chloromaleylacetate (R05511, EC 3.1.1.45). Catalysed by carboxymethylenebutenolidase: HQ393_01920, HQ393_15120.
  L-Allothreonine <=> Glycine. L-Allothreonine <=> Glycine + Acetaldehyde (R06171, EC 4.1.2.48). Catalysed by threonine aldolase: ltaE.
  4-Fluoromuconolactone <=> 2-Maleylacetate. 4-Fluoromuconolactone + H2O <=> 2-Maleylacetate + Hydrofluoric acid (R08121, EC 3.1.1.45). Catalysed by carboxymethylenebutenolidase: HQ393_01920, HQ393_15120.
  (S)-2-Aminobutanoate <=> 2-Oxobutanoate. (S)-2-Aminobutanoate + 2-Oxoglutarate <=> 2-Oxobutanoate + L-Glutamate (R10991, EC 2.6.1.42). Catalysed by branched-chain amino acid aminotransferase: HQ393_09645.
  (S)-2-Aminobutanoate <=> gamma-L-Glutamyl-L-2-aminobutyrate. ATP + L-Glutamate + (S)-2-Aminobutanoate <=> ADP + Orthophosphate + gamma-L-Glutamyl-L-2-aminobutyrate (R10993, EC 6.3.2.2). Catalysed by glutamate---cysteine ligase: gshA.
  gamma-L-Glutamyl-L-2-aminobutyrate <=> Ophthalmate. ATP + gamma-L-Glutamyl-L-2-aminobutyrate + Glycine <=> ADP + Orthophosphate + Ophthalmate (R10994, EC 6.3.2.3). Catalysed by glutathione synthase: gshB.
  H. pylori KDO2-lipid IVA <=> Stearoyl-KDO2-lipid IVA. Octadecanoyl-[acyl-carrier protein] + H. pylori KDO2-lipid IVA <=> Stearoyl-KDO2-lipid IVA + Acyl-carrier protein (R12193, EC 2.3.1.-). Catalysed by Kdo2-lipid IVA lauroyltransferase/acyltransferase: HQ393_14840, HQ393_14845.
  Acyl-[acyl-carrier protein] <=> Acyl phosphate. Acyl-[acyl-carrier protein] + Orthophosphate <=> Acyl phosphate + Acyl-carrier protein (R12240, EC 2.3.1.274). Catalysed by phosphate acyltransferase: plsX (HQ393_09780).
  Acyl-[acyl-carrier protein] + Malonyl-[acyl-carrier protein] <=> 3-Oxoacyl-[acyl-carrier protein] + CO2 + Acyl-carrier protein (R02768, EC 2.3.1.179). Catalysed by 3-oxoacyl-[acyl-carrier-protein] synthase II: fabF.
  1,3,4,6-Tetrachloro-1,4-cyclohexadiene + H2O <=> 2,4,5-Trichloro-2,5-cyclohexadiene-1-ol + Hydrochloric acid (R05369, EC 3.8.1.5). Catalysed by haloalkane dehalogenase: tadA.
  2,4,5-Trichloro-2,5-cyclohexadiene-1-ol + H2O <=> 2,5-Dichloro-2,5-cyclohexadiene-1,4-diol + Hydrochloric acid (R05370, EC 3.8.1.5). Catalysed by haloalkane dehalogenase: tadA.

Other genes on the map:
  ccoN (HQ393_06030): cytochrome-c oxidase, cbb3-type subunit I [K00404; EC 7.1.1.9]
  ccoO (HQ393_06035): cytochrome-c oxidase, cbb3-type subunit II [K00405]
  ccoP (HQ393_06045): cytochrome-c oxidase, cbb3-type subunit III [K00406]
  HQ393_06040: cbb3-type cytochrome c oxidase subunit 3 [K00407]
  petA (HQ393_01535): ubiquinol-cytochrome c reductase iron-sulfur subunit [K00411; EC 7.1.1.8]
  HQ393_01530: cytochrome bc complex cytochrome b subunit [K00412]
  HQ393_01525: cytochrome c1 [K00413]
  HQ393_00655: transposase [K00507; EC 1.14.19.1]
  HQ393_12315: hypothetical protein [K02107]
  atpB (HQ393_14370): F0F1 ATP synthase subunit A [K02108]
  HQ393_14380: F0F1 ATP synthase subunit B [K02109]
  atpE (HQ393_14375): F0F1 ATP synthase subunit C [K02110]
  HQ393_14390: F0F1 ATP synthase subunit alpha [K02111; EC 7.1.2.2, 7.2.2.1]
  atpD (HQ393_14400): F0F1 ATP synthase subunit beta [K02112; EC 7.1.2.2, 7.2.2.1]
  HQ393_14385: F0F1 ATP synthase subunit delta [K02113]
  HQ393_14405: F0F1 ATP synthase subunit epsilon [K02114]
  atpG (HQ393_14395): F0F1 ATP synthase subunit gamma [K02115]
  HQ393_14010: cytochrome c oxidase assembly protein [K02258]
  ctaD (HQ393_14005): cytochrome c oxidase subunit I [K02274; EC 7.1.1.9]
  coxB (HQ393_14000): cytochrome c oxidase subunit II [K02275; EC 7.1.1.9]
  HQ393_14020: cytochrome c oxidase subunit 3 [K02276; EC 7.1.1.9]
  HQ393_16675: RbsD or FucU transport [K02431; EC 5.1.3.29]
  nagB (HQ393_03705): glucosamine-6-phosphate deaminase [K02564; EC 3.5.99.6]
  waaC (HQ393_11905): lipopolysaccharide heptosyltransferase I [K02841; EC 2.4.99.23]
  waaC (HQ393_15915): lipopolysaccharide heptosyltransferase I [K02841; EC 2.4.99.23]
  waaF (HQ393_09660): lipopolysaccharide heptosyltransferase II [K02843; EC 2.4.99.24]
  HQ393_14935: penicillin-binding protein 2 [K03587; EC 3.4.16.4]
  mtgA (HQ393_01800): monofunctional biosynthetic peptidoglycan transglycosylase [K03814; EC 2.4.99.28]
  HQ393_11190: NAD(P)/FAD-dependent oxidoreductase [K03885; EC 1.6.5.9]
  HQ393_16500: penicillin-binding protein 1A [K05366; EC 2.4.99.28, 3.4.16.4]
  pbpC (HQ393_07065): penicillin-binding protein 1C [K05367; EC 2.4.99.28]
  mrdA (HQ393_11385): penicillin-binding protein 2 [K05515; EC 3.4.16.4]
  HQ393_09870: D-alanyl-D-alanine carboxypeptidase [K07258; EC 3.4.16.4]
  dacB (HQ393_08265): D-alanyl-D-alanine carboxypeptidase/D-alanyl-D-alanine-endopeptidase [K07259; EC 3.4.16.4, 3.4.21.-]
  HQ393_13555: M15 family metallopeptidase [K07260; EC 3.4.17.14]
  HQ393_09480: c-type cytochrome [K08738]
  HQ393_13055: c-type cytochrome [K08738]
  HQ393_12435: acid phosphatase [K21302; EC 3.1.3.64]
  HQ393_14435: SCP2 sterol-binding domain-containing protein [K24843]

Modules complete in this genome:
  Valine/isoleucine biosynthesis, pyruvate => valine / 2-oxobutanoate => isoleucine (M00019)
  Cysteine biosynthesis, serine => cysteine (M00021)
  Shikimate pathway, phosphoenolpyruvate + erythrose-4P => chorismate (M00022)
  Tryptophan biosynthesis, chorismate => tryptophan (M00023)
  Phenylalanine biosynthesis, chorismate => phenylpyruvate => phenylalanine (M00024)
  Tyrosine biosynthesis, chorismate => HPP => tyrosine (M00025)
  Tetrahydrofolate biosynthesis, GTP => THF (M00126)
  Histidine biosynthesis, PRPP => histidine (M00026)
  De novo purine biosynthesis, PRPP + glutamine => IMP (M00048)
  Adenine ribonucleotide biosynthesis, IMP => ADP,ATP (M00049)
  Guanine ribonucleotide biosynthesis, IMP => GDP,GTP (M00050)
  Pyrimidine ribonucleotide biosynthesis, UMP => UDP/UTP,CDP/CTP (M00052)
  Cytochrome c oxidase, cbb3-type (M00156)
  Deoxyribonucleotide biosynthesis, ADP/GDP/CDP/UDP => dATP/dGTP/dCTP/dUTP (M00053)
  beta-Oxidation, acyl-CoA synthesis (M00086)
  CMP-KDO biosynthesis, ribulose-5P => CMP-KDO (M00063)
  ADP-LDmanHep biosynthesis, sedoheptulose-7P => ADP-LDmanHep (M00064)
  NADH:quinone oxidoreductase, prokaryotes (M00144)
  Succinate dehydrogenase, prokaryotes (M00149)
  Citrate cycle, first carbon oxidation, oxaloacetate => 2-oxoglutarate (M00010)
  Citrate cycle, second carbon oxidation, 2-oxoglutarate => oxaloacetate (M00011)
  Glyoxylate cycle (M00012)
  Glycolysis, core module involving three-carbon compounds (M00002)
  Pentose phosphate pathway (Pentose phosphate cycle) (M00004)
  PRPP biosynthesis, ribose-5P => PRPP (M00005)
  Pentose phosphate pathway, oxidative phase, glucose-6P => ribulose-5P (M00006)
  Glycolysis (Embden-Meyerhof pathway), glucose => pyruvate (M00001)
  NAD biosynthesis, aspartate => quinolinate => NAD (M00115)
  Ubiquinone biosynthesis, prokaryotes, chorismate (+ polyprenyl-PP) => ubiquinol (M00117)
  Glutathione biosynthesis, glutamate => glutathione (M00118)
  Pentose phosphate pathway, non-oxidative phase, fructose-6P => ribose-5P (M00007)
  Entner-Doudoroff pathway, glucose-6P => glyceraldehyde-3P + pyruvate (M00008)
  Citrate cycle (TCA cycle, Krebs cycle) (M00009)
  Proline biosynthesis, glutamate => proline (M00015)
  Threonine biosynthesis, aspartate => homoserine => threonine (M00018)
  Coenzyme A biosynthesis, pantothenate => CoA (M00120)
  Heme biosynthesis, plants and bacteria, glutamate => heme (M00121)
  Cobalamin biosynthesis, cobyrinate a,c-diamide => cobalamin (M00122)
  Biotin biosynthesis, pimeloyl-ACP/CoA => biotin (M00123)
  Cytochrome bc1 complex respiratory unit (M00151)
  Cytochrome c oxidase, prokaryotes (M00155)
  UDP-Glc biosynthesis, Glc => UDP-Glc (M00549)
  Glycine cleavage system (M00621)
  Isoleucine biosynthesis, threonine => 2-oxobutanoate => isoleucine (M00570)
  Pimeloyl-ACP biosynthesis, BioC-BioH pathway, malonyl-ACP => pimeloyl-ACP (M00572)
  F-type ATPase, prokaryotes and chloroplasts (M00157)
  Phosphate acetyltransferase-acetate kinase pathway, acetyl-CoA => acetate (M00579)
  Leucine biosynthesis, 2-oxoisovalerate => 2-oxoisocaproate (M00432)
  Fatty acid biosynthesis, initiation (M00082)
  Fatty acid biosynthesis, elongation (M00083)
  CAM (Crassulacean acid metabolism), dark (M00168)
  Pyruvate oxidation, pyruvate => acetyl-CoA (M00307)
  Phosphatidylethanolamine (PE) biosynthesis, PA => PS => PE (M00093)
  Arginine biosynthesis, ornithine => arginine (M00844)
  Siroheme biosynthesis, glutamyl-tRNA => siroheme (M00846)
  dTDP-L-Rha biosynthesis, Glc-1P => dTDP-L-Rha (M00793)
  Glycogen biosynthesis, glucose-1P => glycogen/starch (M00854)
  Arginine succinyltransferase pathway, arginine => glutamate (M00879)
  Lipoic acid biosynthesis, plants and bacteria, octanoyl-ACP => dihydrolipoyl-E2/H (M00881)
  Molybdenum cofactor biosynthesis, GTP => molybdenum cofactor (M00880)
  Pyrimidine deoxyribonucleotide biosynthesis, UDP => dTTP (M00938)
  Proline degradation, proline => glutamate (M00970)
  UDP-GlcNAc biosynthesis, prokaryotes, Fru-6P => UDP-GlcNAc (M00909)
  Thiamine salvage pathway, HMP/HET => TMP (M00899)
  Ubiquinone biosynthesis, O2-independent, prokaryotes, chorismate (+ polyprenyl-PP) => ubiquinol (M00989)
  UDP-MurNAc biosynthesis, Fru-6P => UDP-MurNAc (M00995)
  PreQ1 biosynthesis, GTP => 7-Aminomethyl-7-deazaguanine (M00988)
  UDP-QuiNAc biosynthesis, UDP-GlcNAc => UDP-QuiNAc (M01009)
  UDP-MurNAc biosynthesis, anhMurNAc => UDP-MurNAc (M00996)
  GDP-Man biosynthesis, Fru-6P => GDP-Man (M01000)
  GDP-6-deoxy-Tal biosynthesis, GDP-Man => GDP-6-deoxy-Tal (M01019)

Related pathways:
  Glycolysis / Gluconeogenesis; Citrate cycle (TCA cycle); Pentose phosphate pathway; Pentose and glucuronate interconversions; Fructose and mannose metabolism; Galactose metabolism; Ascorbate and aldarate metabolism; Fatty acid biosynthesis; Fatty acid degradation; Ubiquinone and other terpenoid-quinone biosynthesis; Oxidative phosphorylation; Arginine biosynthesis; Purine metabolism; Pyrimidine metabolism; Alanine, aspartate and glutamate metabolism; Glycine, serine and threonine metabolism; Monobactam biosynthesis; Cysteine and methionine metabolism; Valine, leucine and isoleucine degradation; Valine, leucine and isoleucine biosynthesis; Lysine biosynthesis; Lysine degradation; Arginine and proline metabolism; Carbapenem biosynthesis; Histidine metabolism; Tyrosine metabolism; Phenylalanine metabolism; Chlorocyclohexane and chlorobenzene degradation; Benzoate degradation; Fluorobenzoate degradation; Tryptophan metabolism; Phenylalanine, tyrosine and tryptophan biosynthesis; Novobiocin biosynthesis; Phenazine biosynthesis; beta-Alanine metabolism; Taurine and hypotaurine metabolism; Phosphonate and phosphinate metabolism; Selenocompound metabolism; Cyanoamino acid metabolism; D-Amino acid metabolism; Glutathione metabolism; Starch and sucrose metabolism; Other glycan degradation; Other types of O-glycan biosynthesis; Mannose type O-glycan biosynthesis; Amino sugar and nucleotide sugar metabolism; Streptomycin biosynthesis; Polyketide sugar unit biosynthesis; Acarbose and validamycin biosynthesis; Lipopolysaccharide biosynthesis; O-Antigen nucleotide sugar biosynthesis; Exopolysaccharide biosynthesis; Peptidoglycan biosynthesis; Teichoic acid biosynthesis; Glycerolipid metabolism; Inositol phosphate metabolism; Glycerophospholipid metabolism; alpha-Linolenic acid metabolism; Sphingolipid metabolism; Pyruvate metabolism; Toluene degradation; Chloroalkane and chloroalkene degradation; Naphthalene degradation; Aminobenzoate degradation; Glyoxylate and dicarboxylate metabolism; Nitrotoluene degradation; Propanoate metabolism; Butanoate metabolism; C5-Branched dibasic acid metabolism; One carbon pool by folate; Methane metabolism; Carbon fixation by Calvin cycle; Other carbon fixation pathways; Thiamine metabolism; Riboflavin metabolism; Vitamin B6 metabolism; Nicotinate and nicotinamide metabolism; Pantothenate and CoA biosynthesis; Biotin metabolism; Lipoic acid metabolism; Folate biosynthesis; Porphyrin metabolism; Terpenoid backbone biosynthesis; Carotenoid biosynthesis; Pinene, camphor and geraniol degradation; Nitrogen metabolism; Sulfur metabolism; Biosynthesis of various plant secondary metabolites; Biosynthesis of unsaturated fatty acids
